Valine, leucine, and isoleucine metabolism in Lactobacillus plantarum ERR2221349
Subsystem of AGORA2 Lactobacillus plantarum ERR2221349, a genome-scale metabolic model of Lactobacillus plantarum ERR2221349, version 2.01. It holds 8 reactions and 4 genes.
Reactions are grouped by the subsystem they have in other AGORA2 strains.

1. 2-Acetolactate pyruvate-lyase (carboxylating), EC 2.2.1.6
   (S)-2-Acetolactate + Thiamine diphosphate ⇌ Hydroxy ethyl Thiamin diphosphate + Pyruvate  (cytoplasm)
   Genes: ERR2221349.contigs.RAST.CDS.1531

2. pyruvatethiamin diphosphate acetaldehydetransferase, EC 2.2.1.6
   H+ + Pyruvate + Thiamine diphosphate → CO2 + Hydroxy ethyl Thiamin diphosphate  (cytoplasm)
   Genes: ERR2221349.contigs.RAST.CDS.1531 or (ERR2221349.contigs.RAST.CDS.1298 and ERR2221349.contigs.RAST.CDS.1297)

3. Isoleucine Transaminase, EC 2.6.1.42
   2-Oxoglutarate + L-isoleucine ⇌ 3-methyl-2-oxopentanoate + L-glutamate  (cytoplasm)
   Genes: ERR2221349.contigs.RAST.CDS.3294

4. 2-oxoisovalerate dehydrogenase (acylating; 3-methyl-2-oxopentanoate), EC 1.2.1.25
   3-methyl-2-oxopentanoate + CoA + NAD+ → 2-methylbutanoyl-CoA(4-) + CO2 + NADH  (cytoplasm)

5. Leucine Transaminase, EC 2.6.1.42, 2.6.1.6, 2.6.1.67
   2-Oxoglutarate + L-leucine ⇌ 4-methyl-2-oxopentanoate + L-glutamate  (cytoplasm)
   Genes: ERR2221349.contigs.RAST.CDS.3294

6. 2-oxoisovalerate dehydrogenase (acylating; 4-methyl-2-oxopentaoate), EC 1.2.1.25
   4-methyl-2-oxopentanoate + CoA + NAD+ ⇌ CO2 + Isovaleryl-CoA + NADH  (cytoplasm)

7. Valine Transaminase, EC 2.6.1.42, 2.6.1.6
   2-Oxoglutarate + L-valine ⇌ 3-methyl-2-oxobutanoate + L-glutamate  (cytoplasm)
   Genes: ERR2221349.contigs.RAST.CDS.3294

8. Lipoamide synthase, EC 1.2.4.1
   S-Acetyldihydrolipoamide + Thiamine diphosphate → Hydroxy ethyl Thiamin diphosphate + lipoamide  (cytoplasm)
   Genes: ERR2221349.contigs.RAST.CDS.1298 and ERR2221349.contigs.RAST.CDS.1297

Genes: ERR2221349.contigs.RAST.CDS.1531, ERR2221349.contigs.RAST.CDS.1298, ERR2221349.contigs.RAST.CDS.1297, ERR2221349.contigs.RAST.CDS.3294